Organism: Mus musculus
Category: Metabolic
Propagated by homology from PW036093

Description:
A triglyceride (TG, triacylglycerol, TAG, or triacylglyceride) is an ester derived from glycerol and three fatty acids. Triglycerides are the main constituents of body fat in humans and other animals, as well as vegetable fat. They are also present in the blood to enable the bidirectional transference of adipose fat and blood glucose from the liver, and are a major component of human skin oils. (Wikipedia) De novo biosynthesis of triglycerides is also known as the phosphatidic acid pathway, and it is mainly associated with the liver and adipose tissue. All membrane-localized enzymes are coloured dark green in the image. First, dihydroxyacetone phosphate (or glycerone phosphate) from glycolysis is used by the cytosolic enzyme glycerol-3-phosphate dehydrogenase [NAD(+)] to synthesize sn-glycerol 3-phosphate. Second, the mitochondrial outer membrane enzyme glycerol-3-phosphate acyltransferase esterifies an acyl-group to the sn-1 position of sn-glycerol 3-phosphate to form 1-acyl-sn-glycerol 3-phosphate (lysophosphatidic acid or LPA). The next three steps are localized to the endoplasmic reticulum membrane. The enzyme 1-acyl-sn-glycerol-3-phosphate acyltransferase converts LPA into phosphatidic acid (1,2-diacyl-sn-glycerol 3-phosphate) by esterifying an acyl-group to the sn-2 position of the glycerol backbone. Next, magnesium-dependent phosphatidate phosphatase catalyzes the conversion of phosphatidic acid into diacylglycerol. Last, the enzyme diacylglycerol O-acyltransferase synthesizes triacylglycerol from diacylglycerol and a fatty acyl-CoA.

Proteins:
Glycerol-3-phosphate dehydrogenase [NAD(+)], cytoplasmic (Gpd1, P13707); Glycerol-3-phosphate dehydrogenase [NAD(+)], cytoplasmic (Gpd1, Q5DTS5); Glycerol-3-phosphate acyltransferase; 1-acyl-sn-glycerol-3-phosphate acyltransferase

Genes in the diagram:
Gpam, Agpat1, Lpin1, Dgat1

Metabolites:
Coenzyme A; DG(20:3(8Z,11Z,14Z)/22:2(13Z,16Z)/0:0); Dihomo-γ-Linolenoyl-CoA; Dihydroxyacetone phosphate; Docosadienoyl-CoA; Eicosapentaenoyl-CoA; Glycerol 3-phosphate; Hydrogen Ion; LysoPA(20:3(8Z,11Z,14Z)/0:0); NAD; NADH; PA(20:3(8Z,11Z,14Z)/22:2(13Z,16Z)); Phosphate; TG(20:3(8Z,11Z,14Z)/22:2(13Z,16Z)/20:5(5Z,8Z,11Z,14Z,17Z)); Water

Reactions among these elements:
1. Dihydroxyacetone phosphate + NADH => Glycerol 3-phosphate + NAD; catalysed by Glycerol-3-phosphate dehydrogenase [NAD(+)], cytoplasmic (Gpd1)
2. Dihomo-γ-Linolenoyl-CoA + Glycerol 3-phosphate => Coenzyme A + LysoPA(20:3(8Z,11Z,14Z)/0:0); catalysed by Glycerol-3-phosphate acyltransferase (Gpam)
3. LysoPA(20:3(8Z,11Z,14Z)/0:0) + Docosadienoyl-CoA => Coenzyme A + PA(20:3(8Z,11Z,14Z)/22:2(13Z,16Z)); catalysed by 1-Acyl-sn-glycerol-3-phosphate acyltransferase (Agpat2)
4. PA(20:3(8Z,11Z,14Z)/22:2(13Z,16Z)) + Water => DG(20:3(8Z,11Z,14Z)/22:2(13Z,16Z)/0:0) + Phosphate; catalysed by Phosphatidate phosphatase (Lpin1)
5. DG(20:3(8Z,11Z,14Z)/22:2(13Z,16Z)/0:0) + Eicosapentaenoyl-CoA => TG(20:3(8Z,11Z,14Z)/22:2(13Z,16Z)/20:5(5Z,8Z,11Z,14Z,17Z)) + Coenzyme A; catalysed by Diacylglycerol O-acyltransferase

Pathway: De Novo Triacylglycerol Biosynthesis TG(20:3(8Z,11Z,14Z)/22:2(13Z,16Z)/20:5(5Z,8Z,11Z,14Z,17Z)) (PW143216)